One subsystem of Core_model_1_0_0_alpha (Subasree514/Flux_Simulations), a genome-scale metabolic model of an organism or community that the file does not name: 15 reactions.

1. Tryptophan:no2_rad
   Nitrogen Dioxide Radical + pTRP -> Tryptophan cation radical + Nitrite  (cytoplasm)

2. glutamine:oh_rad
   Hydroxyl Radical + pGLN -> Glutamine radical  (cytoplasm)

3. tryptophan:oh_rad
   Hydroxyl Radical + pTRP -> Tryptophan OH-adduct  (cytoplasm)

4. tyrosine:oh
   Hydroxyl Radical + pTYR -> Tyrosine radical  (cytoplasm)

5. 3,3′-dityrosine formation
   Tyrosine radical + L-Tyrosine -> 3,3′-dityrosine + Hydrogen radical  (cytoplasm)

6. 3-Nitrotyrosine formation
   Nitrogen Dioxide Radical + Tyrosine radical -> 3-nitro-L-tyrosine  (cytoplasm)

7. 3-Nitrosotyrosine formation
   Tyrosine radical + Nitric Oxide <-> Nitrosotyrosine  (cytoplasm)

8. 3,4′-dihydroxyphenylalanine (DOPA) formation
   Tyrosine radical + Hydroxyl Radical -> 3,4-dihydroxyphenylalanine  (cytoplasm)

9. Serine:oh_rad
   Hydroxyl Radical + pSER -> Serine radical  (cytoplasm)

10. ortho-Tyrosine formation
   2 Hydroxyl Radical + pPHE -> ortho-tyrosine  (cytoplasm)

11. 3-Nitrophenylalanine formation
   Peroxynitrite + pPHE -> 3-Nitrophenylalanine  (cytoplasm)

12. RS_val
   2 Hydroxyl Radical + pVAL -> Valine hydroperoxide  (cytoplasm)

13. 3-Bromo tyrosine formation
   Hypoborous acid + pTYR -> 3-Bromo tyrosine formation  (cytoplasm)

14. L-methionine sulfoxide formation
   Singlet oxygen + L-Methionine -> L-Methionine (S)-S-oxide  (cytoplasm)

15. NO2_rad:Gthrd
   Nitrogen Dioxide Radical + GSH -> Radicals from Glutathione + Nitrite  (cytoplasm)

Subsystem: Protein oxidation